Degradation of aromatic compounds - Nostoc edaphicum
KEGG pathway ned01220
Organism: Nostoc edaphicum (Prokaryotes > Bacteria > Cyanobacteriota > Nostoc)
Projected from a reference pathway through KEGG orthologs, so not all of it need apply to this organism.
Class: Pathway map

Microorganisms are known to be capable of degrading diverse chemical substances including man-made chemicals in the environment that are mostly aromatic compounds. This diagram illustrates combination patterns of reaction modules for biodegradation of aromatic compounds, consisting of three main types of ring dihydroxylation modules, followed by meta- or ortho-cleavage modules, together with an optional preprocessing module for converting methyl group to carboxyl group on the aromatic ring.

Reactions:
  Phenol => 4-Hydroxybenzoate. 4-Hydroxybenzoate <=> Phenol + CO2 (R01238, EC 4.1.1.61). Catalysed by flavin prenyltransferase: HUN01_31245.
  epsilon-Caprolactone => 6-Hydroxyhexanoic acid. epsilon-Caprolactone + H2O <=> 6-Hydroxyhexanoic acid (R03751, EC 3.1.1.17). Catalysed by gluconolactonase: HUN01_01020.
  1-Hydroxymethylnaphthalene => 1-Naphthaldehyde. 1-Hydroxymethylnaphthalene + NAD+ <=> 1-Naphthaldehyde + NADH + H+ (R06917, EC 1.1.1.1). Catalysed by S-(hydroxymethyl)glutathione dehydrogenase / alcohol dehydrogenase: HUN01_32120.
  (2-Naphthyl)methanol => 2-Naphthaldehyde. (2-Naphthyl)methanol + NAD+ <=> 2-Naphthaldehyde + NADH + H+ (R06927, EC 1.1.1.1). Catalysed by S-(hydroxymethyl)glutathione dehydrogenase / alcohol dehydrogenase: HUN01_32120.
